Cofactor and Prosthetic Group Biosynthesis in an organism or community that the file does not name
Subsystem of BbigeminaBOND (maureencarey/paradigm), a genome-scale metabolic model of an organism or community that the file does not name. It holds 64 reactions and 47 genes.
The model file names no subsystems; reactions are grouped by the subsystem or pathway that their identifiers have in BiGG, VMH, KEGG or MetaCyc, so a group may be only a fragment of its pathway.

1. Erythrose 4-phosphate dehydrogenase, EC 1.2.1.72
   D-Erythrose 4-phosphate + H2O + NAD+ → 4-Phospho-D-erythronate + 2 H+ + NADH  (cytosol)
   Genes: BBBOND_0202520-t26_1-p1
   Rhea 12058, 12059; KEGG R01825; MetaNetX MNXR97842

2. Glutamyl-tRNA synthetase, EC 6.1.1.24, 6.1.1.17
   ATP + L-Glutamate + TRNA (Glu) → AMP + L-Glutamyl-tRNA(Glu) + Diphosphate  (cytosol)
   Genes: BBBOND_0108340-t26_1-p1 or BBBOND_0404120-t26_1-p1
   KEGG R05578; MetaNetX MNXR100295

3. Glutathione oxidoreductase, EC 1.8.1.7
   Oxidized glutathione + H+ + NADPH → 2 Reduced glutathione + NADP+  (cytosol)
   Genes: BBBOND_0102830-t26_1-p1 or BBBOND_0206790-t26_1-p1
   Rhea 11740, 11743; KEGG R00115; MetaNetX MNXR100098

4. Lipoate-ATP adenylate transferase, EC 2.7.7.63, 6.3.1.20
   ATP + Lipoate → Lipoyl-AMP + Diphosphate  (cytosol)
   Genes: BBBOND_0401760-t26_1-p1
   Rhea 12915, 12913; KEGG R07770; MetaNetX MNXR101081

5. Lipoyl-adenylate protein ligase
   Lipoyl-AMP → AMP + Lipoate (protein bound)  (cytosol)
   Genes: BBBOND_0401760-t26_1-p1
   MetaNetX MNXR101080

6. Molybdopterin synthase sulfurylase
   ATP + H+ + MoaD Protein with carboxylate → MoaD Protein with bound AMP + Diphosphate  (cytosol)
   Genes: BBBOND_0102570-t26_1-p1 or BBBOND_0307930-t26_1-p1
   MetaNetX MNXR101736

7. MoaD sulfuration (nadh, assumed)
   IscS with bound sulfur + MoaD Protein with bound AMP + NADH → AMP + IscS sulfur acceptor protein + MoaD Protein with thiocarboxylate + NAD+  (cytosol)
   Genes: BBBOND_0206170-t26_1-p1
   MetaNetX MNXR101682

8. ISC Cysteine desulfuration
   L-Cysteine + IscS sulfur acceptor protein → L-Alanine + IscS with bound sulfur  (cytosol)
   Genes: BBBOND_0206170-t26_1-p1
   MetaNetX MNXR100790

9. Alanine transaminase
   L-Alanine + Pyridoxal 5'-phosphate → Pyridoxamine 5'-phosphate + Pyruvate  (cytosol)
   Genes: BBBOND_0208910-t26_1-p1
   Rhea 30025, 30026; MetaNetX MNXR95699

10. 1-deoxy-D-xylulose 5-phosphate synthase, EC 2.2.1.7
   Glyceraldehyde 3-phosphate + H+ + Pyruvate → CO2 + 1-deoxy-D-xylulose 5-phosphate  (cytosol)
   Genes: BBBOND_0105560-t26_1-p1 or BBBOND_0304250-t26_1-p1
   Rhea 12605, 12607; KEGG R05636; MetaNetX MNXR97831

11. 1-deoxy-D-xylulose reductoisomerase, EC 1.1.1.267
   1-deoxy-D-xylulose 5-phosphate + H+ + NADPH → 2-C-methyl-D-erythritol 4-phosphate + NADP+  (cytosol)
   Genes: BBBOND_0101220-t26_1-p1
   Rhea 13717, 13720; KEGG R05688; MetaNetX MNXR97830

12. 2-C-methyl-D-erythritol 4-phosphate cytidylyltransferase, EC 2.7.7.60
   2-C-methyl-D-erythritol 4-phosphate + CTP + H+ → 4-(cytidine 5'-diphospho)-2-C-methyl-D-erythritol + Diphosphate  (cytosol)
   Genes: BBBOND_0211860-t26_1-p1 or BBBOND_0311670-t26_1-p1
   Rhea 13430, 13432; KEGG R05633; MetaNetX MNXR96807

13. 4-(cytidine 5'-diphospho)-2-C-methyl-D-erythritol kinase, EC 2.7.1.148
   4-(cytidine 5'-diphospho)-2-C-methyl-D-erythritol + ATP → 2-phospho-4-(cytidine 5'-diphospho)-2-C-methyl-D-erythritol + ADP + H+  (cytosol)
   Genes: BBBOND_0103155-t26_1-p1
   Rhea 18438, 18440; KEGG R05634; MetaNetX MNXR96558

14. 2-C-methyl-D-erythritol 2,4-cyclodiphosphate synthase, EC 4.6.1.12
   2-phospho-4-(cytidine 5'-diphospho)-2-C-methyl-D-erythritol → 2-C-methyl-D-erythritol 2,4-cyclodiphosphate + CMP  (cytosol)
   Genes: BBBOND_0211860-t26_1-p1
   Rhea 23866, 23864; KEGG R05637; MetaNetX MNXR101424

15. 2C-methyl-D-erythritol 2,4 cyclodiphosphate dehydratase
   2-C-methyl-D-erythritol 2,4-cyclodiphosphate + 2 Flavodoxin reduced + H+ → 2 Flavodoxin semi oxidized + 1-hydroxy-2-methyl-2-(E)-butenyl 4-diphosphate + H2O  (cytosol)
   Genes: BBBOND_0103290-t26_1-p1
   MetaNetX MNXR101450

16. 1-hydroxy-2-methyl-2-(E)-butenyl 4-diphosphate reductase (dmpp), EC 1.17.1.2
   1-hydroxy-2-methyl-2-(E)-butenyl 4-diphosphate + H+ + NADH → Dimethylallyl diphosphate + H2O + NAD+  (cytosol)
   Genes: BBBOND_0303010-t26_1-p1
   MetaNetX MNXR97524

17. Dimethylallyltranstransferase, EC 2.5.1.1
   Dimethylallyl diphosphate + Isopentenyl diphosphate → Geranyl diphosphate + Diphosphate  (cytosol)
   Genes: BBBOND_0301230-t26_1-p1
   Rhea 22408, 22409; KEGG R01658; MetaNetX MNXR97512

18. Geranyltranstransferase, EC 2.5.1.10
   Geranyl diphosphate + Isopentenyl diphosphate → Farnesyl diphosphate + Diphosphate  (cytosol)
   Genes: BBBOND_0301230-t26_1-p1
   Rhea 19361, 19362; KEGG R02003; MetaNetX MNXR99634

19. Octaprenyl pyrophosphate synthase, EC 2.5.1.90
   Farnesyl diphosphate + 5 Isopentenyl diphosphate → All-trans-Octaprenyl diphosphate + 5 Diphosphate  (cytosol)
   Genes: BBBOND_0400840-t26_1-p1
   Rhea 27801, 27798; KEGG R09248; MetaNetX MNXR102153

20. Hydroxybenzoate octaprenyltransferase, EC 2.5.1.39
   4-Hydroxybenzoate + All-trans-Octaprenyl diphosphate → 3-Octaprenyl-4-hydroxybenzoate + Diphosphate  (cytosol)
   Genes: BBBOND_0301680-t26_1-p1
   Rhea 27782, 27785; KEGG R05615; MetaNetX MNXR100566

21. Undecaprenyl diphosphate synthase, EC 2.5.1.31
   Farnesyl diphosphate + 8 Isopentenyl diphosphate → 8 Diphosphate + Undecaprenyl diphosphate  (cytosol)
   Genes: BBBOND_0404505-t26_1-p1
   MetaNetX MNXR105043

22. Heme O synthase, EC 2.5.1.-
   Farnesyl diphosphate + H2O + Protoheme C34H30FeN4O4 → Heme O C49H56FeN4O5 + Diphosphate  (cytosol)
   Genes: BBBOND_0203310-t26_1-p1
   Rhea 28072, 28071; KEGG R07411; MetaNetX MNXR100596

23. Heme A synthase, EC 1.3
   H2O + Heme O C49H56FeN4O5 → 4 H+ + Heme A C49H55FeN4O6  (cytosol)
   KEGG R07412; MetaNetX MNXR100591

24. 1-hydroxy-2-methyl-2-(E)-butenyl 4-diphosphate reductase (ipdp), EC 1.17.1.2
   1-hydroxy-2-methyl-2-(E)-butenyl 4-diphosphate + H+ + NADH → H2O + Isopentenyl diphosphate + NAD+  (cytosol)
   Genes: BBBOND_0303010-t26_1-p1
   MetaNetX MNXR100874

25. 2C-methyl-D-erythritol 2,4 cyclodiphosphate dehydratase
   2-C-methyl-D-erythritol 2,4-cyclodiphosphate + NADH → 1-hydroxy-2-methyl-2-(E)-butenyl 4-diphosphate + H2O + NAD+  (cytosol)
   Genes: BBBOND_0103290-t26_1-p1
   MetaNetX MNXR101448

26. Thiazole phosphate synthesis
   ATP + L-Cysteine + 1-deoxy-D-xylulose 5-phosphate + L-Tyrosine → 4-Hydroxy-benzyl alcohol + 4-Methyl-5-(2-phosphoethyl)-thiazole + L-Alanine + AMP + CO2 + H2O + H+ + Diphosphate  (cytosol)
   Genes: (BBBOND_0100490-t26_1-p1 and BBBOND_0206170-t26_1-p1) or (BBBOND_0100490-t26_1-p1 and BBBOND_0206660-t26_1-p1) or BBBOND_0100490-t26_1-p1 or BBBOND_0206170-t26_1-p1
   MetaNetX MNXR104858

27. Thiazole phosphate synthesis
   ATP + Dehydroglycine + 1-deoxy-D-xylulose 5-phosphate + H+ + IscS with bound sulfur + NADPH → 4-Methyl-5-(2-phosphoethyl)-thiazole + AMP + CO2 + 2 H2O + IscS sulfur acceptor protein + NADP+ + Diphosphate  (cytosol)
   Genes: (BBBOND_0100490-t26_1-p1 and BBBOND_0206170-t26_1-p1) or BBBOND_0100490-t26_1-p1 or BBBOND_0206170-t26_1-p1
   MetaNetX MNXR104861

28. ISC [2Fe-2S] Synthesis
   FADH2 + 2 Fe2+ + 2 IscS with bound sulfur + IscU scaffold protein → FAD + 6 H+ + 2 IscS sulfur acceptor protein + IscU with bound [2Fe-2S] cluster  (cytosol)
   Genes: (BBBOND_0206170-t26_1-p1 and BBBOND_0211120-t26_1-p1) or BBBOND_0206170-t26_1-p1 or BBBOND_0211120-t26_1-p1
   MetaNetX MNXR100767

29. ISC [2Fe-2S] Synthesis II
   FADH2 + 2 Fe2+ + 2 IscS with bound sulfur + IscU with bound [2Fe-2S] cluster → FAD + 6 H+ + 2 IscS sulfur acceptor protein + IscU with two bound [2Fe-2S] clusters  (cytosol)
   Genes: (BBBOND_0206170-t26_1-p1 and BBBOND_0211120-t26_1-p1) or BBBOND_0206170-t26_1-p1 or BBBOND_0211120-t26_1-p1
   MetaNetX MNXR100768

30. ISC [4Fe-4S] Reduction
   FADH2 + 2 H+ + IscU with two bound [2Fe-2S] clusters → FAD + IscU with bound [4Fe-4S] cluster  (cytosol)
   Genes: BBBOND_0211120-t26_1-p1
   MetaNetX MNXR100770

31. ISC [4Fe-4S] Transfer
   4 H+ + IscU with bound [4Fe-4S] cluster → [4Fe-4S] iron-sulfur cluster + IscU scaffold protein  (cytosol)
   Genes: (BBBOND_0211120-t26_1-p1 and BBBOND_0306240-t26_1-p1) or BBBOND_0211120-t26_1-p1 or BBBOND_0306240-t26_1-p1
   MetaNetX MNXR100771

32. ISC [2Fe-2S] regeneration
   [2Fe-1S] desulfurated iron-sulfur cluster + IscS with bound sulfur + IscU scaffold protein → 4 H+ + IscS sulfur acceptor protein + IscU with bound [2Fe-2S] cluster  (cytosol)
   Genes: (BBBOND_0206170-t26_1-p1 and BBBOND_0211120-t26_1-p1) or BBBOND_0206170-t26_1-p1 or BBBOND_0211120-t26_1-p1
   MetaNetX MNXR100766

33. ISC [2Fe-2S] Transfer
   4 H+ + IscU with bound [2Fe-2S] cluster → [2Fe-2S] iron-sulfur cluster + IscU scaffold protein  (cytosol)
   Genes: (BBBOND_0211120-t26_1-p1 and BBBOND_0306240-t26_1-p1) or BBBOND_0211120-t26_1-p1 or BBBOND_0306240-t26_1-p1
   MetaNetX MNXR100769

34. NAD kinase, EC 2.7.1.23
   ATP + NAD+ → ADP + H+ + NADP+  (cytosol)
   Genes: BBBOND_0211850-t26_1-p1
   Rhea 18629, 18632; KEGG R00104; MetaNetX MNXR101882

35. Pantothenate kinase, EC 2.7.1.33
   ATP + (R)-Pantothenate → D-4'-Phosphopantothenate + ADP + H+  (cytosol)
   Genes: BBBOND_0201180-t26_1-p1
   Rhea 16376, 16375; KEGG R03018; MetaNetX MNXR103050

36. Porphobilinogen synthase, EC 4.2.1.24
   2 5-Amino-4-oxopentanoate → 2 H2O + H+ + Porphobilinogen  (cytosol)
   Genes: BBBOND_0200960-t26_1-p1
   Rhea 24065, 24064; KEGG R00036; MetaNetX MNXR103095

37. Phosphopantothenoylcysteine decarboxylase, EC 4.1.1.36
   N-((R)-4-Phosphopantothenoyl)-L-cysteine + H+ → CO2 + Pantetheine 4'-phosphate  (cytosol)
   Genes: BBBOND_0103315-t26_1-p1
   Rhea 16794, 16793; KEGG R03269; MetaNetX MNXR103098

38. Riboflavin kinase, EC 2.7.1.26
   ATP + Riboflavin → ADP + FMN + H+  (cytosol)
   Genes: BBBOND_0207680-t26_1-p1
   Rhea 14360, 14359; KEGG R00549; MetaNetX MNXR103429

39. FMN reductase, EC 1.5.1.39, 1.5.1.-, 1.5.1.38
   FMN + H+ + NADPH → Reduced FMN + NADP+  (cytosol)
   Genes: BBBOND_0106880-t26_1-p1
   Rhea 50758, 50757; KEGG R05706; MetaNetX MNXR99597

40. FMN adenylyltransferase, EC 2.7.7.2
   ATP + FMN + H+ → FAD + Diphosphate  (cytosol)
   Genes: BBBOND_0206600-t26_1-p1
   Rhea 17240, 17237; KEGG R00161; MetaNetX MNXR95501

41. 3-Dimethylubiquinonol 3-methyltransferase, EC 2.1.1.64
   2-Octaprenyl-3-methyl-5-hydroxy-6-methoxy-1,4-benzoquinol + S-Adenosyl-L-methionine → S-Adenosyl-L-homocysteine + H+ + Ubiquinol-8  (cytosol)
   Genes: BBBOND_0102820-t26_1-p1
   Rhea 28681, 28680; MetaNetX MNXR97527

42. Dephospho-CoA kinase, EC 2.7.1.24
   ATP + Dephospho-CoA → ADP + CoA + H+  (cytosol)
   Genes: BBBOND_0107130-t26_1-p1
   Rhea 18246, 18247; KEGG R00130; MetaNetX MNXR97762

43. Flavin reductase, EC 1.5.1.41, 1.5.1.30
   H+ + NADPH + Riboflavin → NADP+ + Reduced riboflavin  (cytosol)
   Genes: BBBOND_0106880-t26_1-p1
   Rhea 19377, 19380; KEGG R05707; MetaNetX MNXR99601

44. Octanoate non-lipoylated apo domain ligase
   ATP + H+ + Octanoate (n-C8:0) → AMP + Octanoate (protein bound) + Diphosphate  (cytosol)
   Genes: BBBOND_0401760-t26_1-p1
   MetaNetX MNXR102155

45. 3-Oxo-glutaryl-[ACP] methyl ester reductase
   H+ + NADPH + 3-Oxo-glutaryl-[acyl-carrier protein] methyl ester → 3-Hydroxyglutaryl-[acyl-carrier protein] methyl ester + NADP+  (cytosol)
   Genes: BBBOND_0307110-t26_1-p1
   MetaNetX MNXR102160

46. 3-Oxo-pimeloyl-[ACP] methyl ester reductase
   H+ + NADPH + 3-Oxo-pimeloyl-[acyl-carrier protein] methyl ester → 3-Hydroxypimeloyl-[acyl-carrier protein] methyl ester + NADP+  (cytosol)
   Genes: BBBOND_0307110-t26_1-p1
   MetaNetX MNXR102207

47. 2-Methyl-4-amino-5-hydroxymethylpyrimidine diphosphatase
   2-Methyl-4-amino-5-hydroxymethylpyrimidine diphosphate + H2O → 4-Amino-2-methyl-5-phosphomethylpyrimidine + H+ + Phosphate  (cytosol)
   Genes: BBBOND_0107365-t26_1-p1
   Rhea 27917, 27915; MetaNetX MNXR94806

48. D-alanine transaminase
   D-Alanine + Pyridoxal 5'-phosphate → Pyridoxamine 5'-phosphate + Pyruvate  (cytosol)
   Genes: BBBOND_0208910-t26_1-p1
   Rhea 28564, 28562; KEGG R01147; MetaNetX MNXR95697

49. Dihydrofolate reductase, EC 1.5.1.3
   7,8-Dihydrofolate + H+ + NADPH → NADP+ + 5,6,7,8-Tetrahydrofolate  (cytosol)
   Genes: BBBOND_0200560-t26_1-p1
   Rhea 15010, 15012; KEGG R00939; MetaNetX MNXR97401

50. FAD reductase, EC 1.5.1.45, 1.5.1.30
   FAD + H+ + NADPH → FADH2 + NADP+  (cytosol)
   Genes: BBBOND_0106880-t26_1-p1
   Rhea 30152, 30154; KEGG R09520; MetaNetX MNXR99216

51. Gamma-glutamylcysteine synthetase, EC 6.3.2.2
   ATP + L-Cysteine + L-Glutamate → ADP + Gamma-L-Glutamyl-L-cysteine + H+ + Phosphate  (cytosol)
   Genes: BBBOND_0206340-t26_1-p1
   Rhea 13287, 13286; KEGG R00894; MetaNetX MNXR100074

52. Glutathione synthetase, EC 6.3.2.3
   ATP + Gamma-L-Glutamyl-L-cysteine + Glycine → ADP + Reduced glutathione + H+ + Phosphate  (cytosol)
   Genes: BBBOND_0210150-t26_1-p1
   Rhea 13557, 13560; KEGG R00497; MetaNetX MNXR100450

53. 2-Octaprenylphenol hydroxylase
   2-Octaprenylphenol + 0.5 O2 → 2-Octaprenyl-6-hydroxyphenol  (cytosol)
   Genes: BBBOND_0308250-t26_1-p1 or BBBOND_0403540-t26_1-p1
   MetaNetX MNXR102203

54. 2-octaprenyl-6-hydroxyphenol methylase, EC 2.1.1.222
   2-Octaprenyl-6-hydroxyphenol + S-Adenosyl-L-methionine → 2-Octaprenyl-6-methoxyphenol + S-Adenosyl-L-homocysteine + H+  (cytosol)
   Genes: BBBOND_0102820-t26_1-p1
   Rhea 27771, 27772; KEGG R04988; MetaNetX MNXR102170

55. S-adenosylmethione:2-demthylmenaquinole methyltransferase (menaquinone 8), EC 2.1.1.163
   2-Demethylmenaquinol 8 + S-Adenosyl-L-methionine → S-Adenosyl-L-homocysteine + H+ + Menaquinol 8  (cytosol)
   Genes: BBBOND_0312600-t26_1-p1
   Rhea 30065, 30066; MetaNetX MNXR95819

56. Dihydroneopterin triphosphate pyrophosphatase, EC 3.6.1.67
   2-Amino-4-hydroxy-6-(erythro-1,2,3-trihydroxypropyl)dihydropteridine triphosphate + H2O → Dihydroneopterin monophosphate + H+ + Diphosphate  (cytosol)
   Genes: BBBOND_0104790-t26_1-p1
   Rhea 25302, 25304; KEGG R04638; MetaNetX MNXR97680

57. Dihydroneopterin monophosphate dephosphorylase, EC 3.6.1.-
   Dihydroneopterin monophosphate + H2O → Dihydroneopterin + Phosphate  (cytosol)
   Genes: BBBOND_0104790-t26_1-p1 or BBBOND_0207110-t26_1-p1
   KEGG R04621; MetaNetX MNXR97679

58. 2-Octaprenyl-6-methoxy-benzoquinol methylase, EC 2.1.1.201
   2-Octaprenyl-6-methoxy-1,4-benzoquinol + S-Adenosyl-L-methionine → 2-Octaprenyl-3-methyl-6-methoxy- 1,4-benzoquinol + S-Adenosyl-L-homocysteine + H+  (cytosol)
   Genes: BBBOND_0312600-t26_1-p1
   MetaNetX MNXR102178

59. Pyridoxal 5-phosphate phosphatase, EC 3.1.3.74
   H2O + Pyridoxal 5'-phosphate → Phosphate + Pyridoxal  (cytosol)
   Genes: BBBOND_0107365-t26_1-p1
   Rhea 20534, 20533; KEGG R00173; MetaNetX MNXR103368

60. S-adenosylmethione:2-demethylmenaquinone methyltransferase
   2-Demethylmenaquinone 8 + S-Adenosyl-L-methionine → S-Adenosyl-L-homocysteine + H+ + Menaquinone 8  (cytosol)
   Genes: BBBOND_0312600-t26_1-p1
   MetaNetX MNXR95823

61. SUF [2Fe-2S] Synthesis II
   ATP + FADH2 + 2 Fe2+ + H2O + SufBCD with bound [2Fe-2S] cluster + 2 SufSE with bound sulfur → ADP + FAD + 7 H+ + Phosphate + SufBCD with two bound [2Fe-2S] clusters + 2 SufSE sulfur acceptor complex  (cytosol)
   Genes: BBBOND_0110650-t26_1-p1
   MetaNetX MNXR104151

62. SUF Cysteine desulfuration
   L-Cysteine + SufSE sulfur acceptor complex → L-Alanine + SufSE with bound sulfur  (cytosol)
   Genes: BBBOND_0110650-t26_1-p1
   MetaNetX MNXR104298

63. SUF [2Fe-2S] regeneration
   [2Fe-1S] desulfurated iron-sulfur cluster + ATP + H2O + SufBCD scaffold complex + SufSE with bound sulfur → ADP + 5 H+ + Phosphate + SufBCD with bound [2Fe-2S] cluster + SufSE sulfur acceptor complex  (cytosol)
   Genes: BBBOND_0110650-t26_1-p1
   MetaNetX MNXR104149

64. SUF [2Fe-2S] Synthesis
   ATP + FADH2 + 2 Fe2+ + H2O + SufBCD scaffold complex + 2 SufSE with bound sulfur → ADP + FAD + 7 H+ + Phosphate + SufBCD with bound [2Fe-2S] cluster + 2 SufSE sulfur acceptor complex  (cytosol)
   Genes: BBBOND_0110650-t26_1-p1
   MetaNetX MNXR104150

Genes: BBBOND_0101220-t26_1-p1, BBBOND_0202520-t26_1-p1, BBBOND_0108340-t26_1-p1, BBBOND_0404120-t26_1-p1, BBBOND_0102830-t26_1-p1, BBBOND_0206790-t26_1-p1, BBBOND_0210150-t26_1-p1, BBBOND_0301680-t26_1-p1, BBBOND_0211120-t26_1-p1, BBBOND_0306240-t26_1-p1, BBBOND_0401760-t26_1-p1, BBBOND_0211860-t26_1-p1, BBBOND_0311670-t26_1-p1, BBBOND_0206170-t26_1-p1, BBBOND_0102570-t26_1-p1, BBBOND_0307930-t26_1-p1, BBBOND_0211850-t26_1-p1, BBBOND_0400840-t26_1-p1, BBBOND_0201180-t26_1-p1, BBBOND_0200960-t26_1-p1, BBBOND_0103315-t26_1-p1, BBBOND_0207680-t26_1-p1, BBBOND_0110650-t26_1-p1, BBBOND_0100490-t26_1-p1, BBBOND_0206660-t26_1-p1, BBBOND_0303010-t26_1-p1, BBBOND_0102820-t26_1-p1, BBBOND_0104790-t26_1-p1, BBBOND_0207110-t26_1-p1, BBBOND_0107130-t26_1-p1, BBBOND_0105560-t26_1-p1, BBBOND_0304250-t26_1-p1, BBBOND_0106880-t26_1-p1, BBBOND_0307110-t26_1-p1, BBBOND_0404505-t26_1-p1, BBBOND_0107365-t26_1-p1, BBBOND_0208910-t26_1-p1, BBBOND_0103155-t26_1-p1, BBBOND_0200560-t26_1-p1, BBBOND_0301230-t26_1-p1, BBBOND_0206340-t26_1-p1, BBBOND_0203310-t26_1-p1, BBBOND_0308250-t26_1-p1, BBBOND_0403540-t26_1-p1, BBBOND_0312600-t26_1-p1, BBBOND_0206600-t26_1-p1, BBBOND_0103290-t26_1-p1